Aminosugar metabolism in Staphylococcus aureus M0844
Subsystem of AGORA2 Staphylococcus aureus M0844, a genome-scale metabolic model of Staphylococcus aureus M0844, version 2.01. It holds 13 reactions and 16 genes.

- N-acetylneuraminate → N-acetyl-D-mannosamine + Pyruvate in the cytosol. N-Acetylneuraminate lyase (EC 4.1.3.3), encoded by U3M_RS08770.
- N-acetyl-D-mannosamine + ATP → N-acetyl-D-mannosamine 6-phosphate(2-) + ADP + H+ in the cytosol. N-Acetyl-D-Mannosamine Kinase (EC 2.7.1.60), encoded by U3M_RS08775.
- N-acetyl-D-mannosamine 6-phosphate(2-) ⇌ N-acetyl-D-glucosamine 6-phosphate(2-) in the cytosol. N-acetylmannosamine 6-phosphate epimerase (EC 5.1.3.9), encoded by U3M_RS08785.
- N-acetyl-D-glucosamine 6-phosphate(2-) + H2O → Acetate + D-Glucosamine 6-phosphate in the cytosol. N-Acetylglucosamine-6-Phosphate Deacetylase (EC 3.5.1.25), encoded by U3M_RS10630.
- D-Glucosamine 6-phosphate + H2O → D-Fructose 6-phosphate + Ammonium in the cytosol. Glucosamine-6-Phosphate Deaminase (EC 3.5.99.6), encoded by U3M_RS09975.
- D-Fructose 6-phosphate + L-glutamine → D-Glucosamine 6-phosphate + L-glutamate in the cytosol. Glutamine-Fructose-6-Phosphate Transaminase (EC 2.6.1.16), encoded by 1158700.3.96.peg.
- H2O + UDP-N-acetyl-alpha-D-glucosamine(2-) ⇌ N-acetyl-D-mannosamine + H+ + UDP in the cytosol. UDP-N-acetyl-D-glucosamine 2-epimerase (Hydrolysis) (EC 3.2.1.183, 5.1.3.14, 5.1.3.7), encoded by U3M_RS04345 or U3M_RS08035 or U3M_RS07990.
- N-Acetyl-D-glucosamine 1-phosphate + H+ + UTP → Diphosphate + UDP-N-acetyl-alpha-D-glucosamine(2-) in the cytosol. UDP-N-Acetylglucosamine Diphosphorylase (EC 2.7.7.23), encoded by 1158700.3.1110_5_4.peg.
- UDP-N-acetyl-alpha-D-glucosamine(2-) ⇌ UDP-N-acetyl-D-mannosamine in the cytosol. UDP-N-acetylglucosamine 2-epimerase (EC 5.1.3.14), encoded by U3M_RS07990 or U3M_RS08035 or U3M_RS04345.
- UDP-N-acetyl-D-mannosamine + Undecaprenyl diphospho N-acetyl-glucosamine ⇌ N-Acetyl-beta-D-mannosaminyl-1,4-N-acetyl-D- glucosaminyldiphosphoundecaprenol + H+ + UDP in the cytosol. beta-1,4-N-acetylmannosaminyltransferase (EC 2.4.1.187), encoded by U3M_RS10305.
- H2O + 2 NAD+ + UDP-N-acetyl-D-mannosamine → 3 H+ + 2 NADH + UDP-N-acetyl-D-mannosaminouronate in the cytosol. UDP-N-acetyl-D-mannosamine oxidoreductase (EC 1.1.1.336), encoded by U3M_RS08030.
- UDP-N-acetyl-alpha-D-glucosamine(2-) ⇌ UDP-N-acetyl-D-galactosamine(2-) in the cytosol. UDP-N-Acetylglucosamine 4-Epimerase (EC 5.1.3.7), encoded by U3M_RS07850 or U3M_RS08025.
- Phosphoenolpyruvate + UDP-N-acetyl-alpha-D-glucosamine(2-) ⇌ phosphate + UDP-N-acetyl-3-O-(1-carboxyvinyl)-D-glucosamine in the cytosol. UDP-N-acetylglucosamine 1-carboxyvinyltransferase (EC 2.5.1.7), encoded by U3M_RS04290 or U3M_RS04410.